# Polyketide sugar unit biosynthesis - Stenotrophomonas maltophilia R551-3
KEGG pathway smt00523
Organism: Stenotrophomonas maltophilia R551-3 (Prokaryotes > Bacteria > other Gammaproteobacteria > Stenotrophomonas)
Projected from a reference pathway through KEGG orthologs, so not all of it need apply to this organism.
Class: Metabolism > Metabolism of terpenoids and polyketides

## dTDP-L-Rha biosynthesis, Glc-1P => dTDP-L-Rha (module M00793, complete in this genome)
1) D-Glucose 1-phosphate => dTDP-glucose. dTTP + D-Glucose 1-phosphate <=> Diphosphate + dTDP-glucose (R02328, EC 2.7.7.24). Catalysed by glucose-1-phosphate thymidylyltransferase: Smal_0504.
2) dTDP-glucose => dTDP-4-oxo-6-deoxy-D-glucose. dTDP-glucose <=> dTDP-4-oxo-6-deoxy-D-glucose + H2O (R06513, EC 4.2.1.46). Catalysed by dTDP-glucose 4,6-dehydratase: Smal_0503.
3) dTDP-4-oxo-6-deoxy-D-glucose <=> dTDP-4-dehydro-beta-L-rhamnose (R06514, EC 5.1.3.13). Catalysed by dTDP-4-dehydrorhamnose 3,5-epimerase: Smal_0505.
4) dTDP-4-dehydro-beta-L-rhamnose => dTDP-L-rhamnose. dTDP-L-rhamnose + NADP+ <=> dTDP-4-dehydro-beta-L-rhamnose + NADPH + H+ (R02777, EC 1.1.1.133). Catalysed by dTDP-4-dehydrorhamnose reductase: Smal_0506.

## Modules complete in this genome
dTDP-L-Rha biosynthesis, Glc-1P => dTDP-L-Rha (M00793)
